Pathway: Bacterial secretion system - Shewanella baltica OS185
KEGG pathway sbm03070
Organism: Shewanella baltica OS185 (Prokaryotes > Bacteria > other Gammaproteobacteria > Shewanella)
Projected from a reference pathway through KEGG orthologs, so not all of it need apply to this organism.
Class: Environmental Information Processing > Membrane transport

## Genes
- Shew185_0505: outer membrane efflux protein [K12340]
- Shew185_0781: type I secretion outer membrane protein, TolC family [K12340]
- Shew185_0149: general secretion pathway protein
- Shew185_0148: general secretion pathway protein
